MAG4 (Sahak212/metabolic_models): ammonia assimilation cycle II
Organism: an organism or community that the file does not name
4 reactions and 5 genes.

reaction | equation | compartment | EC | gene rule | PMID
rxn31278_c0: glutamine synthetase, putative | NH3 + ATP + Undecaprenyl-diphospho-N-acetylmuramoyl-(N-acetylglucosamine)-L-alanyl-D-glutamyl-L-lysyl-D-alanyl-D-alanine => Phosphate + H+ + ADP + Undecaprenyl-diphospho-N-acetylmuramoyl-(N-acetylglucosamine)-L-alanyl-D-glutaminyl-L-lysyl-D-alanyl-D-alanine | cytosol | 6.3.1.2 | contig_4_618229_616913 or contig_4_616583_615312 or contig_4_623994_622696 or contig_4_1232212_1233507 | -
rxn31279_c0: glutamine synthetase, putative | NH3 + ATP + Undecaprenyl-diphospho-N-acetylmuramoyl--N-acetylglucosamine-L-ala-D-glu-meso-2-6-diaminopimeloyl-D-ala-D-ala => Phosphate + H+ + ADP + Undecaprenyl-diphospho-N-acetylmuramoyl-(N-acetylglucosamine)-L-alanyl-D-glutaminyl-meso-2,6-diaminopimeloyl-D-alanyl-D-alanine | cytosol | 6.3.1.2 | contig_4_618229_616913 or contig_4_616583_615312 or contig_4_623994_622696 or contig_4_1232212_1233507 | -
rxn00187_c0: L-Glutamate:ammonia ligase (ADP-forming) | NH3 + ATP + L-Glutamate => Phosphate + H+ + ADP + L-Glutamine | cytosol | 6.3.1.2 | contig_4_618229_616913 or contig_4_616583_615312 or contig_4_623994_622696 or contig_4_1232212_1233507 | -
rxn05760_c0: L-Glutamate:ferredoxin oxidoreductase (transaminating) | 2 H+ + 2-Oxoglutarate + L-Glutamine + 2 Reducedferredoxin => 2 L-Glutamate + 2 Oxidizedferredoxin | cytosol | 1.4.7.1 | contig_4_615129_610549 | -